Beta-alanine metabolism in Staphylococcus aureus M0364
Subsystem of AGORA2 Staphylococcus aureus M0364, a genome-scale metabolic model of Staphylococcus aureus M0364, version 2.01. It holds 4 reactions and 3 genes.

reaction | equation | compartment | EC | gene rule | PMID
ABUTD: Aminobutyraldehyde Dehydrogenase | 4-Aminobutanal + Water + Nicotinamide adenine dinucleotide → 4-Aminobutanoate + 2 proton + Nicotinamide adenine dinucleotide - reduced | cytosol | 1.2.1.-, 1.2.1.19, 1.2.1.3 | SYU_RS13470 or SYU_RS14360 | -
ABUTR: 4-Aminobutyraldehyde:nad[c]+ oxidoreductase | 4-Aminobutanal + Water + Nicotinamide adenine dinucleotide phosphate ⇌ 4-Aminobutanoate + 2 proton + Nicotinamide adenine dinucleotide phosphate - reduced | cytosol | 1.2.1.3 | SYU_RS14360 or SYU_RS13470 | -
ASP1DC: Aspartate 1-Decarboxylase | L-aspartate + proton → beta-alanine + Carbon dioxide | cytosol | 4.1.1.11, 4.1.1.15 | 1157026.3.2519.peg | -
BAMPPALDOX: Beta-Aminopropion Aldehyde:NAD+ Oxidoreductase | beta-Aminopropion aldehyde + Water + Nicotinamide adenine dinucleotide → beta-alanine + 2 proton + Nicotinamide adenine dinucleotide - reduced | cytosol | - | SYU_RS14360 or SYU_RS13470 | -

Genes: SYU_RS13470, SYU_RS14360, 1157026.3.2519.peg